Cardiolipin Biosynthesis CL(14:0/14:1(11Z)/16:1(11Z)/22:1(9Z)) (PW008366)

Organism: Saccharomyces cerevisiae S288C
Source: YMDB

Reactions of these enzymes among the pathway's metabolites
1. PA(14:0/14:1(11Z)) + Hydrogen Ion + Cytidine triphosphate => Pyrophosphate + CDP-DG(14:0/14:1(11Z)); enzyme: Phosphatidate cytidylyltransferase (CDS1), Phosphatidate cytidylyltransferase, mitochondrial (TAM41)
2. CDP-DG(14:0/14:1(11Z)) + Glycerol 3-phosphate => PGP(16:0/16:0) + Hydrogen Ion + Cytidine monophosphate; enzyme: CDP-diacylglycerol--glycerol-3-phosphate 3-phosphatidyltransferase (PGS1)
3. PGP(16:0/16:0) + water => phosphate + PG(16:0/16:0); enzyme: Phosphatidylglycerophosphatase GEP4, mitochondrial (GEP4)
4. PG(16:0/16:0) + CDP-DG(16:1(11Z)/22:1(9Z)) => Cytidine monophosphate + Hydrogen Ion + CL(14:0/14:1(11Z)/16:1(11Z)/22:1(9Z)); enzyme: Cardiolipin synthase (CRD1)
5. CL(14:0/14:1(11Z)/16:1(11Z)/22:1(9Z)) => 1-MLCL(0:0/16:0/16:0/16:0); enzyme: Cld1p (N1P9W4)
6. 2-MLCL(16:0/16:0/16:0/0:0) => CL(14:0/14:1(11Z)/16:1(11Z)/22:1(9Z)); enzyme: Taz1p (N1NWI7)

Proteins
Probable 1-acyl-sn-glycerol-3-phosphate acyltransferase (SLC1, YDL052C, P33333); Glycerol-3-phosphate O-acyltransferase 1 (GPT1, YBL011W, P32784); Glycerol-3-phosphate O-acyltransferase 2 (GPT2, YKR067W, P36148); Lysophospholipid acyltransferase (ALE1, YOR175C, Q08548); CDP-diacylglycerol--glycerol-3-phosphate 3-phosphatidyltransferase (PGS1, YCL004W, P25578); Phosphatidate cytidylyltransferase (CDS1, YBR029C, P38221); Cardiolipin synthase (CRD1, YDL142C, Q07560); Lipase 5 (TGL5, YOR081C, Q12043); Lipase 4 (TGL4, YKR089C, P36165); Phosphatidylglycerophosphatase GEP4, mitochondrial (GEP4, YHR100C, P38812); Taz1p (N1NWI7); Cld1p (N1P9W4); Mitochondrial distribution and morphology protein 35 (MDM35, YKL053C-A, O60200); Mitochondrial distribution and morphology protein 10 (MDM10, YAL010C, P18409); Maintenance of mitochondrial morphology protein 1 (MMM1, YLL006W, P41800); Mitochondrial distribution and morphology protein 34 (MDM34, YGL219C, P53083); Phosphatidate cytidylyltransferase, mitochondrial (TAM41, YGR046W, P53230); Protein UPS1, mitochondrial (UPS1, YLR193C, Q05776); Lysophosphatidic acid:oleoyl-CoA acyltransferase 1 (LOA1, YPR139C, Q06508); Mitochondrial distribution and morphology protein 12 (MDM12, YOL009C, Q92328)

Metabolites
Coenzyme A; Glycerol 3-phosphate; Pyrophosphate; LPA(16:0/0:0); Cytidine triphosphate; Palmityl-CoA; Dihydroxyacetone phosphate; Cytidine monophosphate; NADPH; NADP; hexadec-2-enoyl-CoA; palmitoyl-CoA; hydron; water; phosphate; PA(16:0/16:1(9Z)); CL(14:0/14:1(11Z)/16:1(11Z)/22:1(9Z)); 1-MLCL(0:0/16:0/16:0/16:0); 2-MLCL(16:0/16:0/16:0/0:0); CDP-DG(14:0/14:1(11Z)); CDP-DG(16:1(11Z)/22:1(9Z)); PA(14:0/14:1(11Z)); PGP(16:0/16:0); PG(16:0/16:0); Glycerone phosphate